Pathway: Carbon metabolism - Lactococcus lactis subsp. lactis Il1403
KEGG pathway lla01200
Organism: Lactococcus lactis subsp. lactis Il1403 (Prokaryotes > Bacteria > Bacilli > Lactococcus)
The steps and any description are KEGG's general ones. This genome's genes are matched to them by orthology.
Class: Pathway map

Glycolysis (Embden-Meyerhof pathway), glucose => pyruvate (module M00001, complete in this genome)
Step 1: alpha-D-Glucose => alpha-D-Glucose 6-phosphate. ATP + alpha-D-Glucose <=> ADP + alpha-D-Glucose 6-phosphate (R01786, EC 2.7.1.2). Catalysed by glucokinase: glk (L84096).
Step 2: alpha-D-Glucose 6-phosphate <=> D-Fructose 6-phosphate (R13199, EC 5.3.1.9). Catalysed by glucose-6-phosphate isomerase: pgiA (L0012).
Step 3: D-Fructose 6-phosphate => D-Fructose 1,6-bisphosphate. ATP + D-Fructose 6-phosphate <=> ADP + D-Fructose 1,6-bisphosphate (R00756, EC 2.7.1.11). Catalysed by 6-phosphofructokinase 1: pfk (L0002).
Step 4: D-Fructose 1,6-bisphosphate <=> Glycerone phosphate + D-Glyceraldehyde 3-phosphate (R01068, EC 4.1.2.13). Catalysed by fructose-bisphosphate aldolase, class II: fbaA (L0009).
Step 5: Glycerone phosphate <=> D-Glyceraldehyde 3-phosphate. D-Glyceraldehyde 3-phosphate <=> Glycerone phosphate (R01015, EC 5.3.1.1). Catalysed by triosephosphate isomerase (TIM): tpiA (L0006).
Step 6: D-Glyceraldehyde 3-phosphate <=> 3-Phospho-D-glyceroyl phosphate. D-Glyceraldehyde 3-phosphate + Orthophosphate + NAD+ <=> 3-Phospho-D-glyceroyl phosphate + NADH + H+ (R01061, EC 1.2.1.12). Catalysed by glyceraldehyde 3-phosphate dehydrogenase (phosphorylating): gapA (L0004), gapB (L0005).
Step 7: 3-Phospho-D-glyceroyl phosphate <=> 3-Phospho-D-glycerate. ATP + 3-Phospho-D-glycerate <=> ADP + 3-Phospho-D-glyceroyl phosphate (R01512, EC 2.7.2.3). Catalysed by phosphoglycerate kinase: pgk (L0010).
Step 8: 3-Phospho-D-glycerate <=> 2-Phospho-D-glycerate. 2-Phospho-D-glycerate <=> 3-Phospho-D-glycerate (R01518, EC 5.4.2.11). Catalysed by 2,3-bisphosphoglycerate-dependent phosphoglycerate mutase: pmg (L0011), yrgI (L152977).
Step 9: 2-Phospho-D-glycerate <=> Phosphoenolpyruvate. 2-Phospho-D-glycerate <=> Phosphoenolpyruvate + H2O (R00658, EC 4.2.1.11). Catalysed by enolase 1/2/3: enoA (L0007), enoB (L0008).
Step 10: Phosphoenolpyruvate => Pyruvate. ATP + Pyruvate <=> ADP + Phosphoenolpyruvate (R00200, EC 2.7.1.40). Catalysed by pyruvate kinase: pyk (L0003).

Pentose phosphate pathway, oxidative phase, glucose-6P => ribulose-5P (module M00006, complete in this genome)
Step 1: beta-D-Glucose 6-phosphate => D-Glucono-1,5-lactone 6-phosphate. beta-D-Glucose 6-phosphate + NADP+ <=> D-Glucono-1,5-lactone 6-phosphate + NADPH + H+ (R02736, EC 1.1.1.363, 1.1.1.49). Catalysed by glucose-6-phosphate 1-dehydrogenase: zwf (L0044). Alternatively: beta-D-Glucose 6-phosphate + NAD+ <=> D-Glucono-1,5-lactone 6-phosphate + NADH + H+ (R10907, EC 1.1.1.363). Catalysed by glucose-6-phosphate 1-dehydrogenase: zwf.
Step 2: D-Glucono-1,5-lactone 6-phosphate => 6-Phospho-D-gluconate. D-Glucono-1,5-lactone 6-phosphate + H2O <=> 6-Phospho-D-gluconate (R02035, EC 3.1.1.31). Catalysed by 6-phosphogluconolactonase: ywcC (L11851).
Step 3: 6-Phospho-D-gluconate => D-Ribulose 5-phosphate. 6-Phospho-D-gluconate + NADP+ <=> D-Ribulose 5-phosphate + CO2 + NADPH + H+ (R01528, EC 1.1.1.44). Catalysed by 6-phosphogluconate dehydrogenase: gnd (L0046), gntZ (L53699). Alternatively: 6-Phospho-D-gluconate + NAD+ <=> D-Ribulose 5-phosphate + CO2 + NADH + H+ (R10221, EC 1.1.1.343). Catalysed by 6-phosphogluconate dehydrogenase: gnd, gntZ.

Serine biosynthesis, glycerate-3P => serine (module M00020, complete in this genome)
Step 1: 3-Phospho-D-glycerate => 3-Phosphonooxypyruvate. 3-Phospho-D-glycerate + NAD+ <=> 3-Phosphonooxypyruvate + NADH + H+ (R01513, EC 1.1.1.95). Catalysed by D-3-phosphoglycerate dehydrogenase / 2-oxoglutarate reductase: serA (L0084).
Step 2: 3-Phosphonooxypyruvate => O-Phospho-L-serine. O-Phospho-L-serine + 2-Oxoglutarate <=> 3-Phosphonooxypyruvate + L-Glutamate (R04173, EC 2.6.1.52). Catalysed by phosphoserine aminotransferase: serC (L0083).
Step 3: O-Phospho-L-serine => L-Serine. O-Phospho-L-serine + H2O <=> L-Serine + Orthophosphate (R00582, EC 3.1.3.3). Catalysed by phosphoserine phosphatase: serB (L0085).

Citrate cycle, first carbon oxidation, oxaloacetate => 2-oxoglutarate (module M00010, complete in this genome)
Step 1: Oxaloacetate + Acetyl-CoA <=> Citrate. Citrate + CoA <=> Acetyl-CoA + H2O + Oxaloacetate (R00351, EC 2.3.3.5). Catalysed by 2-methylcitrate synthase: gltA (L67186).
Step 2: Citrate => Isocitrate. Citrate <=> cis-Aconitate + H2O (R01325, EC 4.2.1.3). Catalysed by aconitate hydratase A / 2-methylisocitrate dehydratase: citB (L68478). Then: Isocitrate <=> cis-Aconitate + H2O (R01900, EC 4.2.1.3). Catalysed by aconitate hydratase A / 2-methylisocitrate dehydratase: citB. Alternatively: Citrate <=> Isocitrate (R01324, EC 4.2.1.3). Catalysed by aconitate hydratase A / 2-methylisocitrate dehydratase: citB.
Step 3: Isocitrate => 2-Oxoglutarate. Isocitrate + NADP+ <=> Oxalosuccinate + NADPH + H+ (R01899, EC 1.1.1.42). Catalysed by isocitrate dehydrogenase: icd (L71075). Then: Oxalosuccinate <=> 2-Oxoglutarate + CO2 (R00268, EC 1.1.1.42). Catalysed by isocitrate dehydrogenase: icd. Alternatively: Isocitrate + NADP+ <=> 2-Oxoglutarate + CO2 + NADPH + H+ (R00267, EC 1.1.1.42). Catalysed by isocitrate dehydrogenase: icd.

Pyruvate oxidation, pyruvate => acetyl-CoA (module M00307, complete in this genome)
Step 1: Pyruvate + Thiamin diphosphate => 2-(alpha-Hydroxyethyl)thiamine diphosphate. Pyruvate + Thiamin diphosphate <=> 2-(alpha-Hydroxyethyl)thiamine diphosphate + CO2 (R00014, EC 1.2.4.1). Catalysed by pyruvate dehydrogenase E1 component subunit alpha: pdhA (L0033); pyruvate dehydrogenase E1 component subunit beta: pdhB (L0034).
Step 2: 2-(alpha-Hydroxyethyl)thiamine diphosphate + Enzyme N6-(lipoyl)lysine <=> [Dihydrolipoyllysine-residue acetyltransferase] S-acetyldihydrolipoyllysine + Thiamin diphosphate (R03270, EC 1.2.4.1). Catalysed by pyruvate dehydrogenase E1 component subunit alpha: pdhA; pyruvate dehydrogenase E1 component subunit beta: pdhB.
Step 3: [Dihydrolipoyllysine-residue acetyltransferase] S-acetyldihydrolipoyllysine => Acetyl-CoA + Enzyme N6-(dihydrolipoyl)lysine. Acetyl-CoA + Enzyme N6-(dihydrolipoyl)lysine <=> CoA + [Dihydrolipoyllysine-residue acetyltransferase] S-acetyldihydrolipoyllysine (R02569, EC 2.3.1.12). Catalysed by pyruvate dehydrogenase E2 component (dihydrolipoyllysine-residue acetyltransferase): pdhC (L0035).
Alternative to steps 1-3: Pyruvate => Acetyl-CoA. Pyruvate + CoA + NAD+ <=> Acetyl-CoA + CO2 + NADH + H+ (R00209, EC 1.2.1.104). Catalysed by pyruvate dehydrogenase E1 component subunit alpha: pdhA; pyruvate dehydrogenase E1 component subunit beta: pdhB; dihydrolipoyl dehydrogenase: pdhD (L0036); pyruvate dehydrogenase E2 component (dihydrolipoyllysine-residue acetyltransferase): pdhC. Alternatively: 2 Reduced ferredoxin + Acetyl-CoA + CO2 + 2 H+ <=> 2 Oxidized ferredoxin + Pyruvate + CoA (R01196, EC 1.2.7.1). Catalysed by pyruvate-ferredoxin/flavodoxin oxidoreductase: nifJ (L29321). Alternatively: Pyruvate + CoA + Oxidized flavodoxin <=> Acetyl-CoA + CO2 + Reduced flavodoxin (R10866, EC 1.2.8.1). Catalysed by pyruvate-ferredoxin/flavodoxin oxidoreductase: nifJ.
Step 4: Enzyme N6-(dihydrolipoyl)lysine => Enzyme N6-(lipoyl)lysine. Enzyme N6-(dihydrolipoyl)lysine + NAD+ <=> Enzyme N6-(lipoyl)lysine + NADH + H+ (R07618, EC 1.8.1.4). Catalysed by dihydrolipoyl dehydrogenase: pdhD.

Cysteine biosynthesis, serine => cysteine (module M00021, complete in this genome)
Step 1: L-Serine => O-Acetyl-L-serine. L-Serine + Acetyl-CoA <=> O-Acetyl-L-serine + CoA (R00586, EC 2.3.1.30). Catalysed by serine O-acetyltransferase: cysE (L0087).
Step 2: O-Acetyl-L-serine + Hydrogen sulfide => L-Cysteine. O-Acetyl-L-serine + Hydrogen sulfide <=> L-Cysteine + Acetate (R00897, EC 2.5.1.47). Catalysed by cysteine synthase: cysM (L0088), cysK (L0089).

Phosphate acetyltransferase-acetate kinase pathway, acetyl-CoA => acetate (module M00579, complete in this genome)
Step 1: Acetyl-CoA <=> Acetyl phosphate. Acetyl-CoA + Orthophosphate <=> CoA + Acetyl phosphate (R00230, EC 2.3.1.8). Catalysed by phosphate acetyltransferase: pta (L107797).
Step 2: Acetyl phosphate <=> Acetate. ATP + Acetate <=> ADP + Acetyl phosphate (R00315, EC 2.7.2.1). Catalysed by acetate kinase: ackA2 (L0224), ackA1 (L73818).

Pentose phosphate pathway (Pentose phosphate cycle) (module M00004, partly present)
Step 1: beta-D-Glucose 6-phosphate => D-Glucono-1,5-lactone 6-phosphate. Reaction R02736 (zwf), as in step 1 of module M00006. Alternatively: Reaction R10907 (zwf), as in step 1 of module M00006.
Step 2: D-Glucono-1,5-lactone 6-phosphate => 6-Phospho-D-gluconate. Reaction R02035 (ywcC), as in step 2 of module M00006.
Step 3: 6-Phospho-D-gluconate => D-Ribulose 5-phosphate. Reaction R01528 (gnd, gntZ), as in step 3 of module M00006. Alternatively: Reaction R10221 (gnd, gntZ), as in step 3 of module M00006.
Step 4: D-Ribulose 5-phosphate <=> D-Xylulose 5-phosphate (R01529, EC 5.1.3.1). Catalysed by ribulose-phosphate 3-epimerase: rpe (L0047).
Step 5: From the product of step 3: D-Ribulose 5-phosphate <=> D-Ribose 5-phosphate. D-Ribose 5-phosphate <=> D-Ribulose 5-phosphate (R01056, EC 5.3.1.6). Catalysed by ribose 5-phosphate isomerase A: rpiA (L0045).
Step 6: D-Ribose 5-phosphate + D-Xylulose 5-phosphate <=> Sedoheptulose 7-phosphate + D-Glyceraldehyde 3-phosphate. Sedoheptulose 7-phosphate + D-Glyceraldehyde 3-phosphate <=> D-Ribose 5-phosphate + D-Xylulose 5-phosphate (R01641, EC 2.2.1.1). Catalysed by transketolase: tkt (L0043).
Step 7: Sedoheptulose 7-phosphate + D-Glyceraldehyde 3-phosphate <=> D-Erythrose 4-phosphate + D-Fructose 6-phosphate. Reaction R08575. No gene is listed for this step.
Step 8: D-Erythrose 4-phosphate + D-Xylulose 5-phosphate <=> D-Fructose 6-phosphate + D-Glyceraldehyde 3-phosphate. D-Fructose 6-phosphate + D-Glyceraldehyde 3-phosphate <=> D-Erythrose 4-phosphate + D-Xylulose 5-phosphate (R01067, EC 2.2.1.1). Catalysed by transketolase: tkt.
Step 9: D-Fructose 6-phosphate <=> alpha-D-Glucose 6-phosphate. Reaction R13199 (pgiA), as in step 2 of module M00001.
Step 10: alpha-D-Glucose 6-phosphate <=> beta-D-Glucose 6-phosphate (R02739, EC 5.3.1.9). Catalysed by glucose-6-phosphate isomerase: pgiA.

Semi-phosphorylative Entner-Doudoroff pathway, gluconate => glycerate-3P (module M00308, partly present)
Step 1: D-Gluconic acid => 2-Dehydro-3-deoxy-D-gluconate. Reaction R01538. No gene is listed for this step.
Step 2: 2-Dehydro-3-deoxy-D-gluconate => 2-Dehydro-3-deoxy-6-phospho-D-gluconate. ATP + 2-Dehydro-3-deoxy-D-gluconate <=> ADP + 2-Dehydro-3-deoxy-6-phospho-D-gluconate (R01541, EC 2.7.1.45). Catalysed by 2-dehydro-3-deoxygluconokinase: kdgK (L0021).
Step 3: 2-Dehydro-3-deoxy-6-phospho-D-gluconate <=> D-Glyceraldehyde 3-phosphate + Pyruvate (R05605, EC 4.1.2.14). Catalysed by 2-dehydro-3-deoxyphosphogluconate aldolase / (4S)-4-hydroxy-2-oxoglutarate aldolase: kdgA (L0022).
Step 4: D-Glyceraldehyde 3-phosphate <=> 3-Phospho-D-glyceroyl phosphate. Reaction R01061 (gapA, gapB), as in step 6 of module M00001.
Step 5: 3-Phospho-D-glyceroyl phosphate <=> 3-Phospho-D-glycerate. Reaction R01512 (pgk), as in step 7 of module M00001.

Further reactions
Acetyl-CoA => Malonyl-CoA. ATP + Acetyl-CoA + HCO3- <=> ADP + Orthophosphate + Malonyl-CoA (R00742, EC 6.4.1.2). Catalysed by acetyl-CoA carboxylase, biotin carboxylase subunit: accC (L0189); acetyl-CoA carboxylase carboxyl transferase subunit alpha: accA (L0190); acetyl-CoA carboxylase carboxyl transferase subunit beta: accD (L0180); acetyl-CoA carboxylase biotin carboxyl carrier protein: accB (L0187).
Acetoacetyl-CoA <=> Acetyl-CoA. 2 Acetyl-CoA <=> CoA + Acetoacetyl-CoA (R00238, EC 2.3.1.9). Catalysed by acetyl-CoA C-acetyltransferase: thiL (L11745), fadA (L25946).
D-Erythrose 4-phosphate + Glycerone phosphate => Sedoheptulose 1,7-bisphosphate. Sedoheptulose 1,7-bisphosphate <=> Glycerone phosphate + D-Erythrose 4-phosphate (R01829, EC 4.1.2.13). Catalysed by fructose-bisphosphate aldolase, class II: fbaA.
Pyruvate => Oxaloacetate. ATP + Pyruvate + HCO3- <=> ADP + Orthophosphate + Oxaloacetate (R00344, EC 6.4.1.1). Catalysed by pyruvate carboxylase: pycA (L63652).
Glycine => L-Serine. 5,10-Methylenetetrahydrofolate + Glycine + H2O <=> Tetrahydrofolate + L-Serine (R00945, EC 2.1.2.1). Catalysed by glycine hydroxymethyltransferase: glyA (L0082).
Glycine => Ammonia. Glycine + Tetrahydrofolate + NAD+ <=> 5,10-Methylenetetrahydrofolate + Ammonia + CO2 + NADH + H+ (R01221, EC 1.4.1.27). Catalysed by dihydrolipoyl dehydrogenase: pdhD.
(S)-Malate <=> Pyruvate. (S)-Malate + NAD+ <=> Pyruvate + CO2 + NADH + H+ (R00214, EC 1.1.1.38). Catalysed by malate dehydrogenase (oxaloacetate-decarboxylating): mae (L3227).
Formate + Tetrahydrofolate => 10-Formyltetrahydrofolate. Tetrahydrofolate + Formate + ATP <=> ADP + Orthophosphate + 10-Formyltetrahydrofolate (R00943, EC 6.3.4.3). Catalysed by formate--tetrahydrofolate ligase: fhs (L159505).
10-Formyltetrahydrofolate => 5,10-Methenyltetrahydrofolate. 5,10-Methenyltetrahydrofolate + H2O <=> 10-Formyltetrahydrofolate + H+ (R01655, EC 3.5.4.9). Catalysed by methylenetetrahydrofolate dehydrogenase (NADP+) / methenyltetrahydrofolate cyclohydrolase: folD (L76582).
5,10-Methenyltetrahydrofolate => 5,10-Methylenetetrahydrofolate. 5,10-Methylenetetrahydrofolate + NADP+ <=> 5,10-Methenyltetrahydrofolate + NADPH (R01220, EC 1.5.1.5). Catalysed by methylenetetrahydrofolate dehydrogenase (NADP+) / methenyltetrahydrofolate cyclohydrolase: folD.
5,10-Methylenetetrahydrofolate => 5-Methyltetrahydrofolate. 5-Methyltetrahydrofolate + NAD+ <=> 5,10-Methylenetetrahydrofolate + NADH + H+ (R07168, EC 1.5.1.54). Catalysed by methylenetetrahydrofolate reductase (NADH): metF (L0099).
Dihydrolipoylprotein => Lipoylprotein. Dihydrolipoylprotein + NAD+ <=> Lipoylprotein + NADH + H+ (R03815, EC 1.8.1.4). Catalysed by dihydrolipoyl dehydrogenase: pdhD.
D-Ribose 5-phosphate <=> 5-Phospho-alpha-D-ribose 1-diphosphate. ATP + D-Ribose 5-phosphate <=> AMP + 5-Phospho-alpha-D-ribose 1-diphosphate (R01049, EC 2.7.6.1). Catalysed by ribose-phosphate pyrophosphokinase: prsB (L109335), prsA (L25614).
(Z)-But-2-ene-1,2,3-tricarboxylate <=> (2S,3R)-3-Hydroxybutane-1,2,3-tricarboxylate. (2S,3R)-3-Hydroxybutane-1,2,3-tricarboxylate <=> (Z)-But-2-ene-1,2,3-tricarboxylate + H2O (R04425, EC 4.2.1.99). Catalysed by aconitate hydratase A / 2-methylisocitrate dehydratase: citB.
2-Oxoglutarate => Succinyl-CoA. 2-Oxoglutarate + CoA + NAD+ <=> Succinyl-CoA + CO2 + NADH + H+ (R08549, EC 1.2.1.105). Catalysed by dihydrolipoyl dehydrogenase: pdhD.
alpha-D-Glucose 6-phosphate <=> beta-D-Fructose 6-phosphate (R02740, EC 5.3.1.9). Catalysed by glucose-6-phosphate isomerase: pgiA.
L-Serine => Ammonia + Pyruvate. L-Serine <=> Pyruvate + Ammonia (R00220, EC 4.3.1.17, 4.3.1.19). Catalysed by L-serine dehydratase: sdaB (L43452), sdaA (L44083); threonine dehydratase: ilvA (L0081).
Ammonia => Carbamoyl phosphate. ATP + Ammonia + HCO3- <=> ADP + Carbamoyl phosphate + H2O (R00150, EC 2.7.2.2). Catalysed by carbamate kinase: arcC3 (L0112), arcC2 (L92850), arcC1 (L93826).
D-Gluconic acid => 6-Phospho-D-gluconate. ATP + D-Gluconic acid <=> ADP + 6-Phospho-D-gluconate (R01737, EC 2.7.1.12). Catalysed by gluconokinase: gntK (L52019).

Modules complete in this genome
Serine biosynthesis, glycerate-3P => serine (M00020)
Cysteine biosynthesis, serine => cysteine (M00021)
Citrate cycle, first carbon oxidation, oxaloacetate => 2-oxoglutarate (M00010)
Glycolysis, core module involving three-carbon compounds (M00002)
PRPP biosynthesis, ribose-5P => PRPP (M00005)
Pentose phosphate pathway, oxidative phase, glucose-6P => ribulose-5P (M00006)
Glycolysis (Embden-Meyerhof pathway), glucose => pyruvate (M00001)
Phosphate acetyltransferase-acetate kinase pathway, acetyl-CoA => acetate (M00579)
Pyruvate oxidation, pyruvate => acetyl-CoA (M00307)
